Path2Models BMID000000140223: Reactions with no subsystem (part 1 of 4)
Organism: Haemophilus somnus (strain 129Pt)
594 reactions and 370 genes.

reaction | equation | compartment | EC | gene rule | PMID
MNXR14767_i: Cystathionine L-homocysteine-lyase (deaminating) | H2O + cystathionine <=> homocysteine zwitterion + NH4(+) + pyruvate | intracellular | 4.4.1.8 | HS_0475 or HS_0792 | -
MNXR37222_i | 4 H(+) + H2O + 4 porphobilinogen(1-) <=> 4 H(+) + 4 NH4(+) + hydroxymethylbilane | intracellular | 2.5.1.61 | MetaCyc_GJ7V_47_MONOMER | -
MNXR32575_i | H2O + uroporphyrinogen III(8-) <=> hydroxymethylbilane | intracellular | 4.2.1.75 | MetaCyc_GJ7V_48_MONOMER | -
MNXR24109_i | H2O + [tRNAArg2]-adenosine34 <=> NH4(+) + [tRNAArg2]-inosine34 | intracellular | 3.5.4.- | MetaCyc_GJ7V_1699_MONOMER | -
MNXR20390_i | a [glycine-cleavage complex H protein] N6-aminomethyldihydrolipoyl-L-lysine + (6S)-5,6,7,8-tetrahydrofolate <=> a [glycine-cleavage complex H protein] N6-dihydrolipoyl-L-lysine + NH4(+) + (6R)-5,10-methylenetetrahydrofolate | intracellular | 2.1.2.10 | MetaCyc_GJ7V_1349_MONOMER | -
MNXR23378_i | H(+) + NADH(2-) + a [glycine-cleavage complex H protein] N6-lipoyl-L-lysine <=> a [glycine-cleavage complex H protein] N6-dihydrolipoyl-L-lysine + NAD(+) | intracellular | 1.8.1.4 | - | -
MNXR4132_i: pyruvate:NAD+ 2-oxidoreductase (CoA-acetylating) | CoA + pyruvate + NAD(+) <=> NADH(2-) + CO(2) + acetyl-CoA(4-) | intracellular | 1.2.1.-, 1.2.1.51, 1.2.4.1, 1.8.1.4, 2.3.1.12 | HS_1093 or HS_1094 or HS_1095 or HS_1136 or MetaCyc_GJ7V_1136_MONOMER | -
MNXR48676_i: Acetyl-CoA:carbon-dioxide ligase (ADP-forming) | acetyl-CoA(4-) + Carboxybiotin-carboxyl-carrier protein <=> malonyl-CoA(5-) + Holo-[carboxylase] | intracellular | 6.4.1.2 | HS_0568 or HS_0569 or HS_0881 or HS_0932 | -
MNXR48675_i: biotin-carboxyl-carrier-protein:carbon-dioxide ligase (ADP-forming) | ATP + bicarbonate + Holo-[carboxylase] <=> Carboxybiotin-carboxyl-carrier protein + ADP + phosphate | intracellular | 6.3.4.14 | HS_0568 or HS_0569 or HS_0881 or HS_0932 | -
MNXR20687_i | acetoacetate + L-3-aminobutanoyl-CoA(3-) <=> acetyl-CoA(4-) + (5S)-5-amino-3-oxohexanoic acid zwitterion | intracellular | - | - | -
MNXR61978_i | acetyl-CoA(4-) + MNXM94345_i <=> an acetylated histone + CoA | intracellular | 2.3.1.48 | MetaCyc_GJ7V_1756_MONOMER | -
MNXR61851_i | CoA + acetoacetyl-CoA <=> 2 acetyl-CoA(4-) | intracellular | 2.3.1.9 | - | -
MNXR19372_i | CoA + a ribosomal protein-N-acetyl-L-alanine <=> acetyl-CoA(4-) + a ribosomal protein-L-alanine | intracellular | 2.3.1.128 | MetaCyc_GJ7V_514_MONOMER | -
MNXR55828_i | (R)-dihydrolipoamide + acetyl-CoA(4-) <=> CoA + S-acetyldihydrolipoamide | intracellular | 2.3.1.12 | MetaCyc_GJ7V_1135_MONOMER | -
MNXR24111_i | CoA + a [pyruvate dehydrogenase E2 protein] N6-S-acetyldihydrolipoyl-L-lysine <=> a [pyruvate dehydrogenase E2 protein] N6-dihydrolipoyl-L-lysine + acetyl-CoA(4-) | intracellular | 2.3.1.12 | MetaCyc_GJ7V_1136_MONOMER or MetaCyc_GJ7V_1135_MONOMER | -
MNXR24110_i | H(+) + NADH(2-) + a [pyruvate dehydrogenase E2 protein] N6-lipoyl-L-lysine <=> a [pyruvate dehydrogenase E2 protein] N6-dihydrolipoyl-L-lysine + NAD(+) | intracellular | 1.8.1.4 | MetaCyc_GJ7V_1136_MONOMER | -
MNXR595_i: 2-Oxoglutarate dehydrogenase complex | CoA + 2-oxoglutarate + NAD(+) <=> NADH(2-) + CO(2) + succinyl-CoA(5-) | intracellular | 1.2.1.52, 1.2.4.2, 1.8.1.4, 2.3.1.61 | HS_0958 or HS_0959 or HS_1093 | -
MNXR48458_i: 2-oxoglutarate:[dihydrolipoyllysine-residue succinyltransferase]-lipoyllysine 2-oxidoreductase (decarboxylating, acceptor-succinylating) | 2 H(+) + 2-oxoglutarate + Enzyme N6-(lipoyl)lysine <=> CO(2) + [Dihydrolipoyllysine-residue succinyltransferase] S-succinyldihydrolipoyllysine | intracellular | 1.2.4.2 | HS_0958 or HS_0959 or HS_1093 | -
MNXR5662_i: RXN-13158.c | NAD(+) + (2R,3S)-3-isopropylmalate(2-) <=> NADH(2-) + CO(2) + 4-methyl-2-oxopentanoate | intracellular | 1.1.1.85 | HS_0391 or MetaCyc_GJ7V_408_MONOMER | -
MNXR55423_i: R09094 | H(+) + formate <=> CO(2) + H2 | intracellular | - | MetaCyc_GJ7V_1575_MONOMER | -
MNXR16307_i: 4-(phosphonooxy)threonine:NAD oxidoreductase | NADH(2-) + 3-ammonio-2-oxopropyl phosphate(1-) + CO(2) <=> 4-(phosphonooxy)-L-threonine + NAD(+) | intracellular | 1.1.1.262 | MetaCyc_GJ7V_959_MONOMER | -
MNXR61938_i | DNA + NAD(+) + (deoxynucleotides)(m) <=> AMP + beta-nicotinamide D-ribonucleotide + (deoxynucleotides)(m) | intracellular | 6.5.1.2 | MetaCyc_GJ7V_394_MONOMER | -
MNXR61937_i | diphosphate(3-) + AMP + deoxyribonucleotide <=> deoxyribonucleotide + ATP + (deoxynucleotides)(m) | intracellular | 6.5.1.1 | MetaCyc_GJ7V_1380_MONOMER | -
MNXR62045_i | 5 H(+) + NADH(2-) + L-glutamine residue <=> 4 H(+) + an ubiquinol + NAD(+) | intracellular | 1.6.5.3 | MetaCyc_GJ7V_1769_MONOMER or MetaCyc_GJ7V_1770_MONOMER or MetaCyc_GJ7V_1771_MONOMER or MetaCyc_GJ7V_1772_MONOMER or MetaCyc_GJ7V_1773_MONOMER or MetaCyc_GJ7V_1774_MONOMER | -
MNXR64189_i | succinate(2-) + L-glutamine residue <=> an ubiquinol + fumarate(2-) | intracellular | 1.3.5.1 | MetaCyc_GJ7V_1332_MONOMER or MetaCyc_GJ7V_1333_MONOMER or MetaCyc_GJ7V_1335_MONOMER | -
MNXR62394_i | H2O + pyruvate + L-glutamine residue <=> CO(2) + an ubiquinol + acetate | intracellular | 1.2.5.1 | MetaCyc_GJ7V_1136_MONOMER | -
MNXR21696_i | H(+) + an ubiquinol + S-adenosyl-L-homocysteine <=> S-adenosyl-L-methionine + a demethylated ubiquinol | intracellular | 2.1.1.64 | MetaCyc_GJ7V_1204_MONOMER | -
MNXR59168_i: S-adenosyl-L-methionine:tRNA 5-methylaminomethyl-2-thiouridine methyltransferase | H(+) + S-adenosyl-L-homocysteine + tRNA containing 5-methylaminomethyl-2-thiouridylate <=> S-adenosyl-L-methionine + a tRNA containing 5-aminomethyl-2-thiouridine | intracellular | 2.1.1.61 | MetaCyc_GJ7V_693_MONOMER or MetaCyc_GJ7V_1764_MONOMER | -
MNXR24845_i | S-adenosyl-L-homocysteine + N7-methylguanine46 in tRNA <=> guanine46 in tRNA + S-adenosyl-L-methionine | intracellular | 2.1.1.33 | MetaCyc_GJ7V_1747_MONOMER | -
MNXR56999_i | H(+) + a 2'-O-methylguanosine18 in tRNA + S-adenosyl-L-homocysteine <=> S-adenosyl-L-methionine + a guanosine18 in tRNA | intracellular | 2.1.1.34 | MetaCyc_GJ7V_313_MONOMER or MetaCyc_GJ7V_1710_MONOMER | -
MNXR64212_i | H(+) + S-adenosyl-L-homocysteine + a tRNA containing 5-methyluridine54 <=> S-adenosyl-L-methionine + a tRNA uridine54 | intracellular | 2.1.1.35 | MetaCyc_GJ7V_320_MONOMER | -
MNXR6043_i | S-adenosyl-L-homocysteine + precorrin-2(7-) <=> S-adenosyl-L-methionine + precorrin-1(8-) | intracellular | 2.1.1.107 | MetaCyc_GJ7V_49_MONOMER | -
MNXR5475_i: S-adenosyl-L-methionine:uroporphyrinogen-III C-methyltransferase | H(+) + S-adenosyl-L-homocysteine + precorrin-1(8-) <=> S-adenosyl-L-methionine + uroporphyrinogen III(8-) | intracellular | 2.1.1.107 | MetaCyc_GJ7V_49_MONOMER | -
MNXR5286_i | H(+) + 2 S-adenosyl-L-homocysteine + precorrin-2(7-) <=> 2 S-adenosyl-L-methionine + uroporphyrinogen III(8-) | intracellular | 2.1.1.107 | MetaCyc_GJ7V_49_MONOMER | -
MNXR63937_i | S-adenosyl-L-homocysteine + a protein containing methylthiolated aspartate <=> S-adenosyl-L-methionine + protein polypeptide chain | intracellular | - | MetaCyc_GJ7V_1504_MONOMER | -
MNXR61742_i | protein polypeptide chain <=> a peptide | intracellular | 3.4.11.15, 3.4.11.20, 3.4.11.21, 3.4.11.3, 3.4.11.6, 3.4.18.1, 3.4.21.-, 3.4.21.1, 3.4.21.10, 3.4.21.100, 3.4.21.102, 3.4.21.103, 3.4.21.106, 3.4.21.107, 3.4.21.108, 3.4.21.109, 3.4.21.112, 3.4.21.117, 3.4.21.118, 3.4.21.12, 3.4.21.19, 3.4.21.2, 3.4.21.20, 3.4.21.25, 3.4.21.26, 3.4.21.3, 3.4.21.34, 3.4.21.35, 3.4.21.36, 3.4.21.37, 3.4.21.39, 3.4.21.4, 3.4.21.48, 3.4.21.49, 3.4.21.50, 3.4.21.53, 3.4.21.57, 3.4.21.59, 3.4.21.61, 3.4.21.62, 3.4.21.63, 3.4.21.64, 3.4.21.65, 3.4.21.66, 3.4.21.67, 3.4.21.70, 3.4.21.71, 3.4.21.76, 3.4.21.78, 3.4.21.79, 3.4.21.80, 3.4.21.81, 3.4.21.82, 3.4.21.90, 3.4.21.91, 3.4.21.92, 3.4.21.93, 3.4.21.94, 3.4.21.96, 3.4.21.97, 3.4.21.99, 3.4.22.1, 3.4.22.10, 3.4.22.15, 3.4.22.16, 3.4.22.2, 3.4.22.25, 3.4.22.27, 3.4.22.3, 3.4.22.30, 3.4.22.31, 3.4.22.32, 3.4.22.33, 3.4.22.34, 3.4.22.35, 3.4.22.37, 3.4.22.38, 3.4.22.39, 3.4.22.41, 3.4.22.42, 3.4.22.43, 3.4.22.44, 3.4.22.46, 3.4.22.47, 3.4.22.48, 3.4.22.50, 3.4.22.51, 3.4.22.52, 3.4.22.6, 3.4.22.67, 3.4.22.7, 3.4.22.8, 3.4.23.1, 3.4.23.12, 3.4.23.16, 3.4.23.18, 3.4.23.19, 3.4.23.2, 3.4.23.20, 3.4.23.21, 3.4.23.22, 3.4.23.23, 3.4.23.24, 3.4.23.25, 3.4.23.26, 3.4.23.28, 3.4.23.29, 3.4.23.3, 3.4.23.30, 3.4.23.31, 3.4.23.32, 3.4.23.34, 3.4.23.40, 3.4.23.41, 3.4.23.42, 3.4.23.44, 3.4.23.47, 3.4.23.49, 3.4.23.5, 3.4.24.1, 3.4.24.11, 3.4.24.12, 3.4.24.15, 3.4.24.17, 3.4.24.18, 3.4.24.20, 3.4.24.21, 3.4.24.22, 3.4.24.23, 3.4.24.24, 3.4.24.25, 3.4.24.26, 3.4.24.27, 3.4.24.28, 3.4.24.29, 3.4.24.30, 3.4.24.31, 3.4.24.33, 3.4.24.34, 3.4.24.35, 3.4.24.36, 3.4.24.37, 3.4.24.38, 3.4.24.39, 3.4.24.40, 3.4.24.41, 3.4.24.42, 3.4.24.43, 3.4.24.44, 3.4.24.45, 3.4.24.46, 3.4.24.47, 3.4.24.48, 3.4.24.49, 3.4.24.50, 3.4.24.51, 3.4.24.52, 3.4.24.53, 3.4.24.54, 3.4.24.6, 3.4.24.60, 3.4.24.61, 3.4.24.62, 3.4.24.63, 3.4.24.65, 3.4.24.66, 3.4.24.67, 3.4.24.69, 3.4.24.72, 3.4.24.73, 3.4.24.74, 3.4.24.78, 3.4.24.81, 3.4.24.83, 3.4.24.85, 3.4.25.1, 5.3.4.1 | MetaCyc_GJ7V_209_MONOMER or MetaCyc_GJ7V_848_MONOMER or MetaCyc_GJ7V_874_MONOMER or MetaCyc_GJ7V_941_MONOMER or MetaCyc_GJ7V_1492_MONOMER or MetaCyc_GJ7V_1493_MONOMER or MetaCyc_GJ7V_512_MONOMER or MetaCyc_GJ7V_891_MONOMER or MetaCyc_GJ7V_1111_MONOMER or MetaCyc_GJ7V_1612_MONOMER or MetaCyc_GJ7V_322_MONOMER or MetaCyc_GJ7V_1542_MONOMER | -
MNXR61741_i | H2O + protein polypeptide chain <=> an L-amino acid + a peptide | intracellular | 3.4.11.-, 3.4.11.13, 3.4.11.22, 3.4.11.23 | MetaCyc_GJ7V_405_MONOMER | -
MNXR36924_i | an L-amino acid + L-aspartate(1-) <=> a dipetide with aspartate at N-terminal + H2O | intracellular | 3.4.13.21 | MetaCyc_GJ7V_1300_MONOMER | -
MNXR61739_i | H2O + a peptide <=> an L-amino acid + a peptide | intracellular | 3.4.11.1, 3.4.11.14, 3.4.11.16, 3.4.11.9, 3.4.16.5, 3.4.17.1, 3.4.17.18, 3.4.17.19 | MetaCyc_GJ7V_711_MONOMER or MetaCyc_GJ7V_539_MONOMER | -
MNXR61786_i | H2O + a peptide with a leader sequence <=> a leader sequence + a peptide | intracellular | 3.4.21.89 | MetaCyc_GJ7V_1296_MONOMER | -
MNXR61744_i | H2O + a protein with N-terminal methionine <=> L-methionine zwitterion + a peptide | intracellular | 3.4.11.18 | MetaCyc_GJ7V_861_MONOMER | -
MNXR63596_i | thioredoxin + a protein-L-methionine-(S)-S-oxide <=> thioredoxin disulfide + H2O + L-methionine zwitterion | intracellular | 1.8.4.11 | MetaCyc_GJ7V_1768_MONOMER | -
MNXR24120_i | 2 H(+) + an epoxyqueuosine34 in tRNA + adenine + L-methionine zwitterion <=> a 7-aminomethyl-7-deazaguanosine34 in tRNA + S-adenosyl-L-methionine | intracellular | 2.4.99.17 | MetaCyc_GJ7V_1372_MONOMER | -
MNXR63854_i | 7-ammoniomethyl-7-deazaguanine + a guanine34 in tRNA <=> a 7-aminomethyl-7-deazaguanosine34 in tRNA + guanine | intracellular | 2.4.2.29 | MetaCyc_GJ7V_1371_MONOMER | -
MNXR62085_i | H(+) + queuine + a guanine34 in tRNA <=> guanine + queuosine at position 34 of a tRNA | intracellular | 2.4.2.29 | MetaCyc_GJ7V_1371_MONOMER | -
MNXR49556_i | an epoxyqueuosine34 in tRNA <=> queuosine at position 34 of a tRNA | intracellular | - | - | -
MNXR24172_i | H2O + guanosine <=> aldehydo-D-ribose + guanine | intracellular | 3.2.2.1 | - | -
MNXR5507_i | H2O + cytidine <=> aldehydo-D-ribose + cytosine | intracellular | 3.2.2.- | - | -
MNXR20082_i | H2O + adenosine <=> adenine + aldehydo-D-ribose | intracellular | 3.2.2.7 | - | -
MNXR22786_i | H(+) + ribose-1-arsenate + dihydrolipoate <=> lipoate + aldehydo-D-ribose + arsenite(1-) | intracellular | - | MetaCyc_GJ7V_602_MONOMER or MetaCyc_GJ7V_1036_MONOMER | -
MNXR62118_i | H(+) + ADP + D-ribose 5-phosphate <=> aldehydo-D-ribose + ATP | intracellular | 2.7.1.15 | MetaCyc_GJ7V_236_MONOMER or MetaCyc_GJ7V_781_MONOMER | -
MNXR24255_i | beta-D-ribose <=> aldehydo-D-ribose | intracellular | - | - | -
MNXR6175_i | H2O + uridine <=> uracil + aldehydo-D-ribose | intracellular | 3.2.2.3 | - | -
MNXR24137_i | uracil + an AP(apurinic or apyrimidinic) site created by glycosylic bond cleavage <=> a DNA with uracil | intracellular | 3.2.2.27 | MetaCyc_GJ7V_504_MONOMER | -
MNXR24028_i | H2O + arsenite(1-) + an oxidized glutaredoxin <=> a reduced glutaredoxin + arsenate(2-) | intracellular | 1.20.4.1 | MetaCyc_GJ7V_602_MONOMER or MetaCyc_GJ7V_1036_MONOMER | -
MNXR20655_i | 2 glutathione + an oxidized glutaredoxin <=> glutathione disulfide(2-) + a reduced glutaredoxin | intracellular | 1.8.4.- | - | -
MNXR37677_i | purine ribonucleoside + arsenate(2-) <=> ribose-1-arsenate + purine nucleobase | intracellular | 2.4.2.1 | MetaCyc_GJ7V_302_MONOMER | -
RXN-14029 | a purine 2'-deoxyribonucleoside: + phosphate <=> purine nucleobase + 2-deoxy-alpha-D-ribose 1-phosphate(2-) | intracellular | - | MetaCyc_GJ7V_302_MONOMER | -
MNXR37237_i | purine ribonucleoside + phosphate <=> alpha-D-ribose 1-phosphate(2-) + purine nucleobase | intracellular | 2.4.2.1 | MetaCyc_GJ7V_302_MONOMER | -
MNXR21667_i | 5'-chloro-5'-deoxyadenosine + phosphate <=> 5-chloro-5-deoxyribose 1-phosphate + adenine | intracellular | 2.4.2.1 | MetaCyc_GJ7V_302_MONOMER | -
MNXR21687_i | 5'-deoxy-5'-fluoroadenosine + phosphate <=> 5-fluoro-5-deoxy-D-ribose-1-phosphate + adenine | intracellular | 2.4.2.1 | MetaCyc_GJ7V_302_MONOMER | -
MNXR21688_i | 5-fluoro-5-deoxy-D-ribose-1-phosphate <=> 5-fluoro-5-deoxy-d-ribulose-1-phosphate | intracellular | 5.3.1.- | - | -
MNXR21689_i | fluoroacetaldehyde + glycerone phosphate <=> 5-fluoro-5-deoxy-d-ribulose-1-phosphate | intracellular | - | - | -
MNXR49860_i | H(+) + S-adenosyl-L-homocysteine + 5'-deoxyadenosine + L-methionine zwitterion + an unsulfurated sulfur acceptor + 2-methylthio-N-6-isopentyl adenosine-37 tRNA <=> 2 S-adenosyl-L-methionine + N-6-isopentyl adenosine-37 tRNA + S-sulfanyl-[acceptor] | intracellular | 2.8.1.- | MetaCyc_GJ7V_1197_MONOMER | -
MNXR49040_i | H(+) + biotin + 2 5'-deoxyadenosine + 2 L-methionine zwitterion + an unsulfurated sulfur acceptor <=> dethiobiotin(1-) + 2 S-adenosyl-L-methionine + S-sulfanyl-[acceptor] | intracellular | 2.8.1.6 | MetaCyc_GJ7V_1044_MONOMER | -
MNXR49618_i | an L-cysteine desulfurase + S-sulfanyl-[acceptor] <=> an [L-cysteine desulfurase]-S-sulfanyl-L-cysteine + a sulfur acceptor | intracellular | - | MetaCyc_GJ7V_295_MONOMER or MetaCyc_GJ7V_1001_MONOMER | -
MNXR24160_i | L-cysteine zwitterion + an L-cysteine desulfurase <=> L-alanine zwitterion + an [L-cysteine desulfurase]-S-sulfanyl-L-cysteine | intracellular | 2.8.1.7 | MetaCyc_GJ7V_295_MONOMER or MetaCyc_GJ7V_1001_MONOMER | -
MNXR22265_i | AMP + an L-cysteine desulfurase + a thiocarboxy-adenylated-[ThiS-Protein] <=> an [L-cysteine desulfurase]-S-sulfanyl-L-cysteine + a carboxy-adenylated-[ThiS sulfur-carrier protein] | intracellular | - | - | -
MNXR22178_i | a carboxy-adenylated small subunit of molybdopterin synthase + an [L-cysteine desulfurase]-S-sulfanyl-L-cysteine <=> a thiocarboxylated small subunit of molybdopterin synthase + AMP + an L-cysteine desulfurase | intracellular | 2.8.1.11 | - | -
MNXR63500_i | 2 a small subunit of molybdopterin synthase + molybdopterin(3-) <=> 2 a thiocarboxylated small subunit of molybdopterin synthase + precursor Z + H2O | intracellular | 2.8.1.12 | MetaCyc_GJ7V_1067_MONOMER or MetaCyc_GJ7V_1068_MONOMER | -
MNXR9544_i | diphosphate(3-) + precursor Z <=> GTP | intracellular | 4.1.99.18 | MetaCyc_GJ7V_1070_MONOMER | -
MNXR24017_i | diphosphate(3-) + a carboxy-adenylated-[ThiS sulfur-carrier protein] <=> a ThiS sulfur-carrier protein + ATP | intracellular | 2.7.7.73 | - | -
MNXR24802_i | 2-iminoacetate + 1-deoxy-D-xylulose 5-phosphate(2-) + a thiocarboxy-adenylated-[ThiS-Protein] <=> a ThiS sulfur-carrier protein + 2 H2O + (R,Z)- 2-(2-carboxy-4-methylthiazol-5(2H)-ylidene)ethyl phosphate | intracellular | 2.8.1.10 | - | -
MNXR62641_i | 2 H(+) + 2-Methyl-4-amino-5-hydroxymethylpyrimidine diphosphate + (R,Z)- 2-(2-carboxy-4-methylthiazol-5(2H)-ylidene)ethyl phosphate <=> diphosphate(3-) + CO(2) + thiamine(1+) monophosphate(2-) | intracellular | 2.5.1.3 | MetaCyc_GJ7V_94_MONOMER | -
MNXR61480_i | CO(2) + 2 reduced ferredoxin + succinyl-CoA <=> CoA + 2 oxidized ferredoxin + 2-oxoglutarate | intracellular | 1.2.7.3 | - | -
MNXR62712_i | H(+) + 2-oxoglutarate + an aminated amine donor <=> L-glutamate + a deaminated amine donor | intracellular | 2.6.1.- | - | -
MNXR33709_i: L-Lysine:2-oxoglutarate 6-aminotransferase | 2-oxoglutarate + L-lysinium(1+) <=> allysine zwitterion + L-glutamate | intracellular | 2.6.1.36 | MetaCyc_GJ7V_960_MONOMER | -
MNXR37110_i | ATP + an N10-formyl-tetrahydrofolate + L-glutamate <=> ADP + an N10-formyl-tetrahydrofolate + phosphate | intracellular | 6.3.2.17 | MetaCyc_GJ7V_913_MONOMER | -
MNXR22733_i | 5,10-methenyl-tetrahydropteroyl-[γ-Glu](n) + H2O <=> an N10-formyl-tetrahydrofolate | intracellular | 3.5.4.9 | MetaCyc_GJ7V_1265_MONOMER | -
MNXR37935_i | a 5,10-methylene-tetrahydrofolate + ATP + L-glutamate <=> a 5,10-methylene-tetrahydrofolate + ADP + phosphate | intracellular | 6.3.2.17 | MetaCyc_GJ7V_913_MONOMER | -
MNXR37108_i | a tetrahydrofolate-glutamate + ATP + L-glutamate <=> a tetrahydrofolate-glutamate + ADP + phosphate | intracellular | 6.3.2.17 | MetaCyc_GJ7V_913_MONOMER | -
MNXR3069_i | D-threo-isocitrate(3-) + NADP(+) <=> CO(2) + 2-oxoglutarate + NADPH | intracellular | 1.1.1.42 | MetaCyc_GJ7V_1722_MONOMER | -
MNXR19607_i | 2 H(+) + a [2-oxoglutarate dehydrogenase E2 protein] N6-lipoyl-L-lysine + 2-oxoglutarate <=> a [2-oxoglutarate dehydrogenase E2 protein] N6-S-succinyldihydrolipoyl-L-lysine + CO(2) | intracellular | 1.2.4.2 | MetaCyc_GJ7V_993_MONOMER | -
MNXR63852_i | H(+) + a [2-oxoglutarate dehydrogenase E2 protein] N6-dihydrolipoyl-L-lysine + succinyl-CoA <=> CoA + a [2-oxoglutarate dehydrogenase E2 protein] N6-S-succinyldihydrolipoyl-L-lysine | intracellular | 2.3.1.61 | MetaCyc_GJ7V_992_MONOMER | -
MNXR62640_i | 2 H(+) + 2-Methyl-4-amino-5-hydroxymethylpyrimidine diphosphate + 2-(2-carboxy-4-methylthiazol-5-yl)ethyl phosphate <=> diphosphate(3-) + CO(2) + thiamine(1+) monophosphate(2-) | intracellular | 2.5.1.3 | MetaCyc_GJ7V_94_MONOMER | -
MNXR731_i: R03758 | 2 H(+) + L-2-amino-3-oxobutanoate <=> ammonioacetone + CO(2) | intracellular | 1.1.1.103 | - | -
MNXR11510_i | 2 H(+) + urea-1-carboxylate + ADP + phosphate <=> urea + CO(2) + H2O + ATP | intracellular | 6.3.4.6 | - | -
MNXR61836_i | H(+) + glycine + succinyl-CoA <=> CoA + CO(2) + 5-aminolevulinate | intracellular | 2.3.1.37 | - | -
MNXR20389_i | glycine + a [glycine-cleavage complex H protein] N6-lipoyl-L-lysine <=> a [glycine-cleavage complex H protein] N6-aminomethyldihydrolipoyl-L-lysine + CO(2) | intracellular | 1.4.4.2 | MetaCyc_GJ7V_1619_MONOMER | -
MNXR24112_i | H(+) + pyruvate + a [pyruvate dehydrogenase E2 protein] N6-lipoyl-L-lysine <=> CO(2) + a [pyruvate dehydrogenase E2 protein] N6-S-acetyldihydrolipoyl-L-lysine | intracellular | 1.2.4.1 | MetaCyc_GJ7V_1136_MONOMER | -
MNXR62612_i | Thiamine diphosphate + a [pyruvate dehydrogenase E2 protein] N6-S-acetyldihydrolipoyl-L-lysine <=> a [pyruvate dehydrogenase E2 protein] N6-lipoyl-L-lysine + 2-Hydroxyethyl-ThPP | intracellular | - | MetaCyc_GJ7V_1136_MONOMER | -
MNXR56370_i: 2-Acetolactate pyruvate-lyase (carboxylating) | pyruvate + 2-Hydroxyethyl-ThPP <=> H(+) + 2-acetyllactate + Thiamine diphosphate | intracellular | 2.2.1.6 | HS_0147 or HS_0148 | -
MNXR63289_i | H(+) + 2-acetyllactate + an oxidized electron acceptor <=> CO(2) + butane-2,3-dione + AH2 | intracellular | - | - | -
MNXR56677_i: succinate:acceptor oxidoreductase | AH2 + fumarate(2-) <=> succinate(2-) + an oxidized electron acceptor | intracellular | 1.3.99.1 | HS_1277 or HS_1278 or HS_1279 or HS_1280 or MetaCyc_GJ7V_1334_MONOMER | -
MNXR62055_i | H2O + 3-demethylubiquinol-8 + an oxidized electron acceptor <=> 5-methoxy-2-methyl-3-octaprenylhydroquinone + AH2 + dioxygen | intracellular | 1.14.-.- | MetaCyc_GJ7V_709_MONOMER or MetaCyc_GJ7V_1198_MONOMER | -
MNXR36762_i | H(+) + 5-methoxy-2-methyl-3-octaprenylhydroquinone + S-adenosyl-L-homocysteine <=> S-adenosyl-L-methionine + 6-methoxy-2-octaprenylhydroquinone | intracellular | 2.1.1.201 | MetaCyc_GJ7V_566_MONOMER | -
MNXR36761_i | H2O + NADP(+) + 6-methoxy-2-octaprenylhydroquinone <=> H(+) + 2-methoxy-6-(all-trans-octaprenyl)phenol + dioxygen + NADPH | intracellular | 1.14.13.- | MetaCyc_GJ7V_710_MONOMER | -
MNXR61914_i | 2 H2O + 4 ferricytochrome c <=> 4 a reduced c-type cytochrome + dioxygen | intracellular | 1.9.3.1 | - | -
MNXR61472_i | H2O + 2 ferricytochrome c + trimethylamine <=> 2 H(+) + 2 a reduced c-type cytochrome + trimethylamine N-oxide | intracellular | 1.7.2.3 | MetaCyc_GJ7V_838_MONOMER | -
MNXR61449_i | 2 a reduced c-type cytochrome + L-glutamine residue <=> an ubiquinol + 2 ferricytochrome c | intracellular | 1.10.2.2 | - | -
MNXR63948_i | (S)-dihydroorotate + L-glutamine residue <=> an ubiquinol + orotate | intracellular | 1.3.5.2, 1.3.99.11 | MetaCyc_GJ7V_831_MONOMER | -
MNXR63906_i | 4 H(+) + 2 H2O + 2 L-glutamine residue <=> 4 H(+) + 2 an ubiquinol + dioxygen | intracellular | 1.10.3.- | MetaCyc_GJ7V_267_MONOMER or MetaCyc_GJ7V_268_MONOMER | -
MNXR62587_i | 5 H(+) + 2 H2O + 2 L-glutamine residue <=> 5 H(+) + 2 an ubiquinol + dioxygen | intracellular | 1.10.3.10, 1.10.3.11 | MetaCyc_GJ7V_267_MONOMER or MetaCyc_GJ7V_268_MONOMER | -
MNXR63900_i | L-glutamine residue + sn-glycerol 3-phosphate(2-) <=> an ubiquinol + glycerone phosphate | intracellular | 1.1.5.3 | MetaCyc_GJ7V_537_MONOMER | -
MNXR63940_i | nitrite + H2O + L-glutamine residue <=> an ubiquinol + nitrate | intracellular | 1.7.99.4 | MetaCyc_GJ7V_1573_MONOMER or MetaCyc_GJ7V_1575_MONOMER | -
MNXR61961_i | beta-D-glucose + L-glutamine residue <=> an ubiquinol + D-glucono-1,5-lactone | intracellular | 1.1.5.2 | - | -
MNXR55516_i | Ubiquinone-8 + sn-glycerol 3-phosphate(2-) <=> ubiquinol-8 + glycerone phosphate | intracellular | 1.1.5.3, 1.1.99.5 | MetaCyc_GJ7V_537_MONOMER or MetaCyc_GJ7V_535_MONOMER or MetaCyc_GJ7V_536_MONOMER | -
MNXR49865_i | glycerone phosphate + an electron-transfer-related quinol <=> an electron-transfer-related quinone + sn-glycerol 3-phosphate(2-) | intracellular | 1.1.5.3 | MetaCyc_GJ7V_537_MONOMER or MetaCyc_GJ7V_535_MONOMER or MetaCyc_GJ7V_536_MONOMER | -
MNXR49244_i | pyruvate + an electron-transfer-related quinol <=> an electron-transfer-related quinone + (R)-lactate | intracellular | 1.1.5.- | MetaCyc_GJ7V_816_MONOMER | -
RXN-13805 | hexadecanedioyl-CoA: C37H60N7O19P3S + sn-glycerol 3-phosphate(2-) <=> CoA + 1-C16:0-DCA-2-LPA: C19H35O9P | intracellular | - | - | -
MNXR61130_i: acyl-ACP:sn-glycerol-3-phosphate 1-O-acyltransferase | sn-glycerol 3-phosphate(2-) + acyl-[acyl-carrier protein] <=> 1-acyl-sn-glycerol 3-phosphate + holo-[acyl-carrier protein] | intracellular | 2.3.1.15 | MetaCyc_GJ7V_402_MONOMER | -
MNXR37894_i | 1-acyl-sn-glycerol 3-phosphate + phosphate <=> acyl monophosphate + sn-glycerol 3-phosphate(2-) | intracellular | 2.3.1.- | MetaCyc_GJ7V_1352_MONOMER | -
MNXR63780_i | phosphate + acyl-[acyl-carrier protein] <=> acyl monophosphate + holo-[acyl-carrier protein] | intracellular | - | - | -
MNXR38095_i | UDP-N-acetyl-alpha-D-glucosamine(2-) + an (3R)-3-hydroxymyristoyl-[acp] <=> UDP-3-O-[(3R)-3-hydroxytetradecanoyl]-N-acetyl-alpha-D-glucosamine + holo-[acyl-carrier protein] | intracellular | 2.3.1.129 | MetaCyc_GJ7V_1418_MONOMER | -
MNXR37201_i | holo-[acyl-carrier protein] + Kdo2-lipid A(6-) <=> (KDO)2-(lauroyl)-lipid IVA + a myristoyl-[acp] | intracellular | 2.3.1.- | MetaCyc_GJ7V_1244_MONOMER | -
MNXR37202_i | (KDO)2-(palmitoleoyl-myristoyl)-lipid A + holo-[acyl-carrier protein] <=> a myristoyl-[acp] + (KDO)2-(palmitoleoyl)-lipid IVA | intracellular | 2.3.1.- | MetaCyc_GJ7V_1244_MONOMER | -
MNXR63797_i | H(+) + a myristoyl-[acp] + malonyl-CoA <=> CoA + CO(2) + a 3-oxo-palmitoyl-[acp] | intracellular | 2.3.1.41 | MetaCyc_GJ7V_108_MONOMER or MetaCyc_GJ7V_111_MONOMER or MetaCyc_GJ7V_171_MONOMER or MetaCyc_GJ7V_694_MONOMER | -
MNXR37885_i | CO(2) + a 3-oxo-palmitoyl-[acp] + holo-[acyl-carrier protein] <=> a myristoyl-[acp] + a malonyl-[acp] | intracellular | 2.3.1.41 | MetaCyc_GJ7V_108_MONOMER or MetaCyc_GJ7V_111_MONOMER or MetaCyc_GJ7V_171_MONOMER or MetaCyc_GJ7V_694_MONOMER | -
MNXR23953_i | H(+) + NADH(2-) + a trans tetradec-2-enoyl-[acp] <=> a myristoyl-[acp] + NAD(+) | intracellular | 1.3.1.9 | MetaCyc_GJ7V_691_MONOMER | -
MNXR23091_i | 2 H2O + L-1-piperideine-6-carboxylate + NAD(+) <=> H(+) + NADH(2-) + L-2-aminoadipate | intracellular | 1.2.1.- | MetaCyc_GJ7V_424_MONOMER | -
MNXR7315_i: NADH:trimethylamine-N-oxide oxidoreductase | H2O + trimethylamine + NAD(+) <=> 2 H(+) + NADH(2-) + trimethylamine N-oxide | intracellular | 1.6.6.9, 1.7.2.3 | MetaCyc_GJ7V_1754_MONOMER | -
MNXR64148_i | H2O + fatty aldehyde + NAD(+) <=> 2 H(+) + NADH(2-) + a straight chain 2,3,4-saturated fatty acid | intracellular | 1.2.1.- | MetaCyc_GJ7V_1762_MONOMER | -
MNXR64149_i | diphosphate(3-) + AMP + a straight chain 2,3,4-saturated fatty acyl CoA <=> CoA + ATP + a straight chain 2,3,4-saturated fatty acid | intracellular | 6.2.1.- | - | -
MNXR63220_i | H2O + fatty aldehyde + NAD(+) <=> H(+) + NADH(2-) + fatty acid anion | intracellular | 1.2.1.3 | MetaCyc_GJ7V_1762_MONOMER | -
MNXR61872_i | H2O + an N-acylated aliphatic-L-amino acid <=> fatty acid anion + an aliphatic L-amino acid | intracellular | 3.5.1.14 | MetaCyc_GJ7V_1494_MONOMER | -
MNXR20704_i | H2O + octanal + NAD(+) <=> 2 H(+) + NADH(2-) + octanoate | intracellular | 1.2.1.3 | - | -
MNXR62414_i | 2 H(+) + NADH(2-) + (2-trans-6-trans)-farnesoate <=> (2E,6E)-farnesal + H2O + NAD(+) | intracellular | 1.2.1.3 | - | -
MNXR61460_i | H(+) + NADH(2-) + bicarbonate + propanoyl-CoA <=> CoA + H2O + 2-methyl-3-oxopropanoate + NAD(+) | intracellular | 1.2.1.27 | MetaCyc_GJ7V_1665_MONOMER | -
MNXR22555_i | H2O + D-glyceraldehyde 3-phosphate + NAD(+) <=> 2 H(+) + NADH(2-) + 3-phospho-D-glycerate | intracellular | 1.2.1.3 | MetaCyc_GJ7V_1762_MONOMER | -
MNXR62331_i | H(+) + NADH(2-) + bicarbonate + propanoyl-CoA <=> CoA + H2O + NAD(+) + (S)-methylmalonate semialdehyde | intracellular | 1.2.1.27 | - | -
RXN-14056 | (R)-methylmalonate-semialdehyde <=> (S)-methylmalonate semialdehyde | intracellular | - | - | -
MNXR24001_i | H2O + NAD(+) + 3-dimethylsulfoniopropionaldehyde <=> 2 H(+) + NADH(2-) + S,S-dimethyl-beta-propiothetin | intracellular | 1.2.1.3 | MetaCyc_GJ7V_1762_MONOMER | -
MNXR37199_i | H(+) + NADH(2-) + 2D-2,3,5/4,6-pentahydroxycyclohexanone <=> myo-inositol + NAD(+) | intracellular | 1.1.1.18 | MetaCyc_GJ7V_1657_MONOMER | -
MNXR37344_i | H2O + myo-inositol monophosphate <=> myo-inositol + phosphate | intracellular | 3.1.3.25 | MetaCyc_GJ7V_292_MONOMER | -
MNXR58022_i | H2O + 1D-myo-inositol 6-phosphate(2-) <=> myo-inositol + phosphate | intracellular | 3.1.3.25 | - | -
MNXR62244_i | myo-inositol + phosphate <=> 1D-myo-inositol (5)-monophosphate + H2O | intracellular | 3.1.3.25 | - | -